AGORA2 Enterococcus faecalis ATCC 29200: Glycine, serine, alanine, and threonine metabolism
Organism: Enterococcus faecalis ATCC 29200
13 reactions and 18 genes.

1. aspartate kinase, irreversible (ASPKi)
   L-aspartate + ATP -> 4-Phospho-L-aspartate + ADP  (cytosol)
   Genes: 525271.4.1379.peg

2. aspartate-semialdehyde dehydrogenase (ASAD), EC 1.2.1.11
   L-Aspartate 4-semialdehyde + NADP+ + phosphate <-> 4-Phospho-L-aspartate + H+ + NADPH  (cytosol)
   Genes: 525271.4.816_2.peg

3. choline dehydrogenase (CHOLD), EC 1.1.1.-, 1.1.1.1
   Choline + NAD+ -> betaine aldehyde + H+ + NADH  (cytosol)
   Genes: WP_002386249.1 or UMK_RS08340 or WP_002357501.1 or UMK_RS11765

4. L-Serine hydro-lyase (adding homocysteine) (CYSTS2)
   Hydrogen sulfide + L-serine -> L-cysteine + H2O  (cytosol)
   Genes: UMK_RS05695

5. glycine cleavage complex (GCCb), EC 2.1.2.10
   S-Aminomethyldihydrolipoylprotein + 5,6,7,8-Tetrahydrofolate -> Dihydrolipolprotein + 5,10-Methylenetetrahydrofolate + Ammonium  (cytosol)
   Genes: (unknown gene and UMK_RS14715) or (UMK_RS12460 or WP_002357276.1)

6. glycine-cleavage complex (GCCc), EC 1.8.1.4
   Dihydrolipolprotein + NAD+ -> H+ + Lipoylprotein + NADH  (cytosol)
   Genes: WP_002355383.1 or (UMK_RS14715 and unknown gene) or (UMK_RS14715 and unknown genes

7. glycine hydroxymethyltransferase (GHMT2)
   L-serine + 5,6,7,8-Tetrahydrofolate -> Glycine + H2O + 5,10-Methylenetetrahydrofolate  (cytosol)
   Genes: 525271.4.1163.peg

8. homoserine dehydrogenase (NADH) (HSDx), EC 1.1.1.3
   L-homoserine + NAD+ <-> L-Aspartate 4-semialdehyde + H+ + NADH  (cytosol)
   Genes: 525271.4.1240.peg

9. homoserine dehydrogenase (NADPH) (HSDy), EC 1.1.1.3
   L-homoserine + NADP+ <-> L-Aspartate 4-semialdehyde + H+ + NADPH  (cytosol)
   Genes: 525271.4.1240.peg

10. homoserine kinase (HSK), EC 2.7.1.39
   ATP + L-homoserine -> ADP + H+ + O-phosphonato-L-homoserine(2-)  (cytosol)
   Genes: 525271.4.1242_6.peg

11. Threonine Synthase (THRS), EC 4.2.3.1
   H2O + O-phosphonato-L-homoserine(2-) -> phosphate + L-threonine  (cytosol)
   Genes: 525271.4.1241.peg

12. 3-Phospho-D-glycerateNAD+ 2-oxidoreductase (PGCDr), EC 1.1.1.95
   3-Phospho-D-glycerate + NAD+ <-> 3-phosphonatooxypyruvate(3-) + H+ + NADH  (cytosol)
   Genes: 525271.4.2123.peg or 525271.4.2162.peg

13. serine-pyruvate aminotransferase (SPTc), EC 2.6.1.51
   Pyruvate + L-serine <-> L-alanine + 3-hydroxypyruvate  (cytosol)
   Genes: UMK_RS16835 and UMK_RS16835

Genes: 525271.4.816_2.peg, 525271.4.1379.peg, WP_002386249.1, UMK_RS08340, WP_002357501.1, UMK_RS11765, UMK_RS05695, UMK_RS14715, UMK_RS12460, WP_002357276.1, WP_002355383.1, 525271.4.1163.peg, 525271.4.1240.peg, 525271.4.1242_6.peg, 525271.4.2123.peg, 525271.4.2162.peg, UMK_RS16835, 525271.4.1241.peg